SRR9274702.asm1 (Gibbons-Lab/2021_microbiome_course_data): Methionine Metabolism
Organism: an organism or community that the file does not name
28 reactions and 22 genes.
The model file names no subsystems; reactions are grouped by the subsystem or pathway that their identifiers have in BiGG, VMH, KEGG or MetaCyc, so a group may be only a fragment of its pathway.

1. Acireductone dioxygenase, EC 1.13.11.54
   1,2-Dihydroxy-5-(methylthio)pent-1-en-3-one + O2 -> 4-Methylthio-2-oxobutanoate + Formate + H+  (cytosol)

2. Methionine transaminase, EC 2.6.1.5, 2.6.1.57
   4-Methylthio-2-oxobutanoate + L-Glutamate <-> 2-Oxoglutarate + H+ + L-Methionine  (cytosol)
   Genes: k141_19_20

3. Methionine adenosyltransferase, EC 2.5.1.6
   ATP + H2O + L-Methionine -> S-Adenosyl-L-methionine + Phosphate + Diphosphate  (cytosol)
   Genes: k141_26_4

4. Cytosine 5 methyltransferase, EC 2.1.1.37
   S-Adenosyl-L-methionine + Cytosine <-> 5-Methylcytosine + S-Adenosyl-L-homocysteine + H+  (cytosol)
   Genes: k141_48_49 or k141_65_24

5. S-adenosylhomocysteine nucleosidase, EC 3.2.2.9
   S-Adenosyl-L-homocysteine + H2O -> Adenine + S-Ribosyl-L-homocysteine  (cytosol)
   Genes: k141_53_6 or k141_70_34

6. S-ribosylhomocysteine cleavage enzyme, EC 4.4.1.21
   S-Ribosyl-L-homocysteine -> 4,5-dihydroxy-2,3-pentanedione + L-Homocysteine  (cytosol)
   Genes: k141_52_58

7. Adenosylhomocysteinase, EC 3.3.1.1
   S-Adenosyl-L-homocysteine + H2O <-> Adenosine + L-Homocysteine  (cytosol)
   Genes: k141_53_40

8. Cystathionine beta synthase, EC 4.2.1.22
   L-Homocysteine + L-Serine -> L-Cystathionine + H2O  (cytosol)
   Genes: k141_52_54

9. Cystathionine g lyase, EC 4.4.1.1
   L-Cystathionine + H2O -> 2-Oxobutanoate + L-Cysteine + Ammonium  (cytosol)
   Genes: k141_26_109 or k141_26_113 or k141_52_55

10. Metb1 (rev), EC 2.5.1.48
   O Acetyl L homoserine + L-Cysteine <-> Acetate + L-Cystathionine + H+  (cytosol)
   Genes: k141_26_109

11. HCYSS2
   Acetate + H+ + L-Homocysteine + Sulfite + Oxidized thioredoxin -> O Acetyl L homoserine + Reduced thioredoxin + Thiosulfate  (cytosol)
   Genes: k141_32_10

12. O acetylhomoserine  thiol  lyase, EC 2.5.1.49
   O Acetyl L homoserine + Methanethiol -> Acetate + H+ + L-Methionine  (cytosol)
   Genes: k141_32_10

13. Methionine g lyase, EC 4.4.1.11
   H2O + L-Methionine -> 2-Oxobutanoate + Methanethiol + Ammonium  (cytosol)
   Genes: k141_26_109 or k141_47_178 or k141_52_55

14. MS_1
   L-Homocysteine + 5 Methyltetrahydropteroyltri L glutamate C25H36N8O12 <-> Tetrahydropteroyltri L glutamate C24H34N8O12 + L-Methionine  (cytosol)
   Genes: k141_53_124

15. O acetylhomoserine  thiol  lyase, EC 2.5.1.49
   O Acetyl L homoserine + Hydrogen sulfide -> Acetate + H+ + L-Homocysteine  (cytosol)
   Genes: k141_26_109 or k141_32_10 or k141_47_178

16. Homocysteine S-methyltransferase, EC 2.1.1.10
   S-Adenosyl-L-methionine + L-Homocysteine -> S-Adenosyl-L-homocysteine + H+ + L-Methionine  (cytosol)
   Genes: k141_21_21

17. Homocysteine Methyltransferase, EC 2.1.1.10
   L-Homocysteine + S-Methyl-L-methionine -> H+ + 2 L-Methionine  (cytosol)

18. Methionine synthase, EC 2.1.1.13
   5-Methyltetrahydrofolate + L-Homocysteine -> H+ + L-Methionine + 5,6,7,8-Tetrahydrofolate  (cytosol)
   Genes: k141_69_49

19. 5 methyltetrahydropteroyltriglutamate homocysteine S methyltransferase, EC 2.1.1.14
   L-Homocysteine + 5 Methyltetrahydropteroyltri L glutamate C25H36N8O12 -> Tetrahydropteroyltri L glutamate C24H34N8O12 + L-Methionine  (cytosol)
   Genes: k141_69_49

20. O succinylhomoserine lyase  H2S, EC 2.5.1.-, 2.5.1.48
   Hydrogen sulfide + O-Succinyl-L-homoserine <-> L-Homocysteine + Succinate + H+  (cytosol)
   Genes: k141_26_109 or k141_52_55

21. O-succinylhomoserine lyase (H2S), EC 2.5.1.-, 2.5.1.48
   Hydrogen sulfide + O-Succinyl-L-homoserine <-> H+ + L-Homocysteine + Succinate  (cytosol)
   Genes: k141_26_109 or k141_32_10

22. L-methionine-S-oxide reductase, EC 1.8.4.13, 1.8.4.14
   L-Methionine Sulfoxide + Reduced thioredoxin -> H2O + L-Methionine + Oxidized thioredoxin  (cytosol)
   Genes: k141_8_6

23. L-methionine-R-sulfoxide reductase, EC 1.8.4.14
   L-methionine-R-sulfoxide + Reduced thioredoxin -> H2O + L-Methionine + Oxidized thioredoxin  (cytosol)
   Genes: k141_8_6

24. Cystathionine b-lyase, EC 4.4.1.8
   L-Cystathionine + H2O -> L-Homocysteine + Ammonium + Pyruvate  (cytosol)
   Genes: k141_16_63 or k141_26_109 or k141_69_34 or k141_9_22

25. O-succinylhomoserine lyase (L-cysteine), EC 2.5.1.48
   L-Cysteine + O-Succinyl-L-homoserine -> L-Cystathionine + H+ + Succinate  (cytosol)
   Genes: k141_26_109 or k141_32_10 or k141_52_55

26. Homoserine O trans acetylase, EC 2.3.1.31
   Acetyl-CoA + L-Homoserine -> O Acetyl L homoserine + Coenzyme A  (cytosol)
   Genes: k141_28_15 or k141_32_10

27. Homoserine O-succinyltransferase, EC 2.3.1.46
   L-Homoserine + Succinyl-CoA -> Coenzyme A + O-Succinyl-L-homoserine  (cytosol)
   Genes: k141_28_15

28. O succinylhomoserine lyase  elimination   reversible, EC 2.5.1.48, 4.2.99.9
   H2O + O-Succinyl-L-homoserine -> 2-Oxobutanoate + H+ + Ammonium + Succinate  (cytosol)
   Genes: k141_26_109 or k141_52_55